Lysine degradation in Ligilactobacillus ruminis ATCC 25644
Subsystem of . (ModelSEED/MicrobiomeNotebooks), a genome-scale metabolic model of Ligilactobacillus ruminis ATCC 25644. It holds 4 reactions.
The model file names no subsystems; reactions are grouped by the subsystem or pathway that their identifiers have in BiGG, VMH, KEGG or MetaCyc, so a group may be only a fragment of its pathway.

reaction | equation | compartment | EC | gene rule | PMID
6-Amino-2-oxohexanoate cyclation | 2-Oxo-6-aminocaproate => H2O + H+ + delta1-Piperideine-2-carboxylate | cytosol | - | - | -
N6-(L-1,3-Dicarboxypropyl)-L-lysine:NADP+ oxidoreductase (L-lysine-forming) | NADPH + 2-Oxoglutarate + L-Lysine + H+ => Saccharopine + H2O + NADP | cytosol | 1.5.1.8 | - | -
L-2-Aminoadipate-6-semialdehyde:NAD+ 6-oxidoreductase | H2O + NAD + 2-Aminoadipate 6-semialdehyde => NADH + 2 H+ + L-2-Aminoadipate | cytosol | 1.2.1.31 | - | -
Butanoyl-CoA:(acceptor) 2,3-oxidoreductase | NADH + H+ + Crotonyl-CoA => NAD + Butyryl-CoA | cytosol | 1.3.1.44, 1.3.8.1 | - | -